Cardiolipin Biosynthesis CL(16:1(9Z)/20:0/20:0/20:4(5Z,8Z,11Z,14Z)) (SMP0098989, PW100012)

Organism: Drosophila melanogaster
Category: Metabolic

Description:
Cardiolipin (CL) is an important component of the inner mitochondrial membrane where it constitutes about 20% of the total lipid composition. It is essential for the optimal function of numerous enzymes that are involved in mitochondrial energy metabolism (Wikipedia). Cardiolipin biosynthesis occurs mainly in the mitochondria, but there also exists an alternative synthesis route for CDP-diacylglycerol that takes place in the endoplasmic reticulum. This second route may supplement this pathway. All membrane-localized enzymes are coloured dark green in the image. First, dihydroxyacetone phosphate (or glycerone phosphate) from glycolysis is used by the cytosolic enzyme glycerol-3-phosphate dehydrogenase [NAD(+)] to synthesize sn-glycerol 3-phosphate. Second, the mitochondrial outer membrane enzyme glycerol-3-phosphate acyltransferase esterifies an acyl-group to the sn-1 position of sn-glycerol 3-phosphate to form 1-acyl-sn-glycerol 3-phosphate (lysophosphatidic acid or LPA). Third, the enzyme 1-acyl-sn-glycerol-3-phosphate acyltransferase converts LPA into phosphatidic acid (PA or 1,2-diacyl-sn-glycerol 3-phosphate) by esterifying an acyl-group to the sn-2 position of the glycerol backbone. PA is then transferred to the inner mitochondrial membrane to continue cardiolipin synthesis. Fourth, magnesium-dependent phosphatidate cytidylyltransferase catalyzes the conversion of PA into CDP-diacylglycerol. Fifth, CDP-diacylglycerol--glycerol-3-phosphate 3-phosphatidyltransferase synthesizes phosphatidylglycerophosphate (PGP). Sixth, phosphatidylglycerophosphatase and protein-tyrosine phosphatase dephosphorylates PGP to form phosphatidylglycerol (PG). Last, cardiolipin synthase catalyzes the synthesis of cardiolipin by transferring a phosphatidyl group from a second CDP-diacylglycerol to PG. It requires a divalent metal cation cofactor.

Proteins:
Phosphatidate cytidylyltransferase (CdsA-RA, B6IDT4); BcDNA.GH07066 (mino, Q9Y137); 1-acyl-sn-glycerol-3-phosphate acyltransferase (Agpat1, Q9VYJ4); Glycerol-3-phosphate dehydrogenase [NAD(+)], cytoplasmic (Gpdh, Q9VML0); CDP-diacylglycerol--glycerol-3-phosphate 3-phosphatidyltransferase (PL D, Q9VE36); Phosphatidylglycerophosphatase and protein-tyrosine phosphatase 1 (PTPMT1, Q9VCI6); Probable cardiolipin synthase (CMP-forming) (CLS, Q9VBN4)

Metabolites:
CDP-DG(16:1(9Z)/20:0); CDP-DG(20:0/20:4(5Z,8Z,11Z,14Z)); CL(16:1(9Z)/20:0/20:0/20:4(5Z,8Z,11Z,14Z)); Coenzyme A; Cytidine monophosphate; Cytidine triphosphate; Dihydroxyacetone phosphate; Eicosanoyl-CoA; Glycerol 3-phosphate; Hydrogen Ion; LPA(16:1(9Z)/0:0); NAD; NADH; PA(16:1(9Z)/20:0); PG(16:1(9Z)/20:0); PGP(16:1(9Z)/20:0); Palmitoleyl-CoA; Phosphate; Pyrophosphate; Water

Reactions and transport:
1. NADH + Dihydroxyacetone phosphate + Hydrogen Ion => NAD + Glycerol 3-phosphate; catalyst: Glycerol-3-phosphate dehydrogenase [NAD(+)], cytoplasmic (Gpdh)
2. Palmitoleyl-CoA + Glycerol 3-phosphate => Coenzyme A + LPA(16:1(9Z)/0:0); catalyst: BcDNA.GH07066 (mino)
3. Eicosanoyl-CoA + LPA(16:1(9Z)/0:0) => Coenzyme A + PA(16:1(9Z)/20:0); catalyst: 1-acyl-sn-glycerol-3-phosphate acyltransferase (Agpat1)
4. Transport: PA(16:1(9Z)/20:0) [Mitochondrial Outer Membrane] => PA(16:1(9Z)/20:0) [Mitochondrial Inner Membrane]
5. Cytidine triphosphate + PA(16:1(9Z)/20:0) => CDP-DG(16:1(9Z)/20:0) + Pyrophosphate; catalyst: Phosphatidate cytidylyltransferase (CdsA-RA); EC 2.7.7.41
6. CDP-DG(16:1(9Z)/20:0) + Glycerol 3-phosphate => Cytidine monophosphate + PGP(16:1(9Z)/20:0); catalyst: CDP-diacylglycerol--glycerol-3-phosphate 3-phosphatidyltransferase (PL D); EC 2.7.8.5
7. Water + PGP(16:1(9Z)/20:0) => Phosphate + PG(16:1(9Z)/20:0); catalyst: Phosphatidylglycerophosphatase and protein-tyrosine phosphatase 1 (PTPMT1)
8. CDP-DG(20:0/20:4(5Z,8Z,11Z,14Z)) + PG(16:1(9Z)/20:0) => Cytidine monophosphate + CL(16:1(9Z)/20:0/20:0/20:4(5Z,8Z,11Z,14Z)); catalyst: Probable cardiolipin synthase (CMP-forming) (CLS)

Linked pathways:
Glycolysis via Dihydroxyacetone phosphate